Reactions with no subsystem in an organism or community that the file does not name (part 3 of 3)
Subsystem of Model Exported from COBRA Toolbox (emilpaulitz/PCM), a genome-scale metabolic model of an organism or community that the file does not name. It holds 717 reactions and 566 genes.

373. usage_prot_G01022
   prot_pool → prot_G01022  (chloroplast)
   Genes: ATws_4_4G14630

374. usage_prot_G01024
   prot_pool → prot_G01024  (chloroplast)
   Genes: ATws_4_4G22270

375. usage_prot_G01026
   prot_pool → prot_G01026  (chloroplast)
   Genes: ATws_4_4G42880

376. usage_prot_G01029
   prot_pool → prot_G01029  (chloroplast)
   Genes: ATws_4_4G40760

377. usage_prot_G01030
   prot_pool → prot_G01030  (chloroplast)
   Genes: ATws_4_4G26050

378. usage_prot_G01035
   prot_pool → prot_G01035  (chloroplast)
   Genes: ATws_4_4G20830

379. usage_prot_G01039
   prot_pool → prot_G01039  (chloroplast)
   Genes: ATws_4_4G29230

380. usage_prot_G01040
   prot_pool → prot_G01040  (chloroplast)
   Genes: ATws_4_4G34660

381. usage_prot_G01047
   prot_pool → prot_G01047  (chloroplast)
   Genes: ATws_4_4G43620

382. usage_prot_G01048
   prot_pool → prot_G01048  (chloroplast)
   Genes: ATws_4_4G20310

383. usage_prot_G01051
   prot_pool → prot_G01051  (chloroplast)
   Genes: ATws_4_4G19290

384. usage_prot_G01055
   prot_pool → prot_G01055  (chloroplast)
   Genes: ATws_4_4G28120

385. usage_prot_G01060
   prot_pool → prot_G01060  (chloroplast)
   Genes: ATws_4_4G40300

386. usage_prot_G01066
   prot_pool → prot_G01066  (chloroplast)
   Genes: ATws_4_4G47200

387. usage_prot_G01071
   prot_pool → prot_G01071  (chloroplast)
   Genes: ATws_4_4G38240

388. usage_prot_G01078
   prot_pool → prot_G01078  (chloroplast)
   Genes: ATws_4_4G34300

389. usage_prot_G01089
   prot_pool → prot_G01089  (chloroplast)
   Genes: ATws_4_4G45660

390. usage_prot_G01092
   prot_pool → prot_G01092  (chloroplast)
   Genes: ATws_4_4G26000

391. usage_prot_G01096
   prot_pool → prot_G01096  (chloroplast)
   Genes: ATws_4_4G37120

392. usage_prot_G01098
   prot_pool → prot_G01098  (chloroplast)
   Genes: ATws_4_4G32010

393. usage_prot_G01099
   prot_pool → prot_G01099  (chloroplast)
   Genes: ATws_4_4G20010

394. usage_prot_G01100
   prot_pool → prot_G01100  (chloroplast)
   Genes: ATws_4_4G36070

395. usage_prot_G01122
   prot_pool → prot_G01122  (chloroplast)
   Genes: ATws_4_4G41660

396. usage_prot_G01123
   prot_pool → prot_G01123  (chloroplast)
   Genes: ATws_4_4G11090

397. usage_prot_G01124
   prot_pool → prot_G01124  (chloroplast)
   Genes: ATws_4_4G27160

398. usage_prot_G01127
   prot_pool → prot_G01127  (chloroplast)
   Genes: ATws_4_4G21670

399. usage_prot_G01130
   prot_pool → prot_G01130  (chloroplast)
   Genes: ATws_4_4G30320

400. usage_prot_G01135
   prot_pool → prot_G01135  (chloroplast)
   Genes: ATws_4_4G39230

401. usage_prot_G01148
   prot_pool → prot_G01148  (chloroplast)
   Genes: ATws_4_4G39800

402. usage_prot_G01156
   prot_pool → prot_G01156  (chloroplast)
   Genes: ATws_4_4G25760

403. usage_prot_G01167
   prot_pool → prot_G01167  (chloroplast)
   Genes: ATws_4_4G15270

404. usage_prot_G01174
   prot_pool → prot_G01174  (chloroplast)
   Genes: ATws_4_4G16310

405. usage_prot_G01177
   prot_pool → prot_G01177  (chloroplast)
   Genes: ATws_4_4G31790

406. usage_prot_G01182
   prot_pool → prot_G01182  (chloroplast)
   Genes: ATws_4_4G10970

407. usage_prot_G01188
   prot_pool → prot_G01188  (chloroplast)
   Genes: ATws_4_4G44030

408. usage_prot_G01193
   prot_pool → prot_G01193  (chloroplast)
   Genes: ATws_4_5G23190

409. usage_prot_G01196
   prot_pool → prot_G01196  (chloroplast)
   Genes: ATws_4_5G55460

410. usage_prot_G01202
   prot_pool → prot_G01202  (chloroplast)
   Genes: ATws_4_5G62380

411. usage_prot_G01203
   prot_pool → prot_G01203  (chloroplast)
   Genes: ATws_4_5G29640

412. usage_prot_G01211
   prot_pool → prot_G01211  (chloroplast)
   Genes: ATws_4_5G53330

413. usage_prot_G01225
   prot_pool → prot_G01225  (chloroplast)
   Genes: ATws_4_5G62640

414. usage_prot_G01229
   prot_pool → prot_G01229  (chloroplast)
   Genes: ATws_4_5G24060

415. usage_prot_G01230
   prot_pool → prot_G01230  (chloroplast)
   Genes: ATws_4_5G56690

416. usage_prot_G01234
   prot_pool → prot_G01234  (chloroplast)
   Genes: ATws_4_5G13010

417. usage_prot_G01236
   prot_pool → prot_G01236  (chloroplast)
   Genes: ATws_4_5G14330

418. usage_prot_G01238
   prot_pool → prot_G01238  (chloroplast)
   Genes: ATws_4_5G21170

419. usage_prot_G01241
   prot_pool → prot_G01241  (chloroplast)
   Genes: ATws_4_5G64550

420. usage_prot_G01248
   prot_pool → prot_G01248  (chloroplast)
   Genes: ATws_4_5G16940

421. usage_prot_G01249
   prot_pool → prot_G01249  (chloroplast)
   Genes: ATws_4_5G35350

422. usage_prot_G01268
   prot_pool → prot_G01268  (chloroplast)
   Genes: ATws_4_5G42630

423. usage_prot_G01270
   prot_pool → prot_G01270  (chloroplast)
   Genes: ATws_4_5G37690

424. usage_prot_G01275
   prot_pool → prot_G01275  (chloroplast)
   Genes: ATws_4_5G60030

425. ATP:Sedoheptulose 7-phosphate 1-phosphotransferase, EC 2.7.1.11
   Adenosine 5-triphosphate + Sedoheptulose 7-phosphate + 0.038124 prot_G01275 → Adenosine 5-diphosphate + H+, proton + Sedoheptulose 1,7-bisphosphate  (chloroplast)
   Genes: ATws_4_5G60030
   Rhea 31443, 31444; KEGG R01843; MetaNetX MNXR145949

426. usage_prot_G01277
   prot_pool → prot_G01277  (chloroplast)
   Genes: ATws_4_5G47110

427. usage_prot_G01278
   prot_pool → prot_G01278  (chloroplast)
   Genes: ATws_4_5G13700

428. usage_prot_G01279
   prot_pool → prot_G01279  (chloroplast)
   Genes: ATws_4_5G18440

429. usage_prot_G01281
   prot_pool → prot_G01281  (chloroplast)
   Genes: ATws_4_5G48970

430. usage_prot_G01287
   prot_pool → prot_G01287  (chloroplast)
   Genes: ATws_4_5G20020

431. usage_prot_G01298
   prot_pool → prot_G01298  (chloroplast)
   Genes: ATws_4_5G20880

432. usage_prot_G01299
   prot_pool → prot_G01299  (chloroplast)
   Genes: ATws_4_5G10200

433. usage_prot_G01300
   prot_pool → prot_G01300  (chloroplast)
   Genes: ATws_4_5G36320

434. usage_prot_G01307
   prot_pool → prot_G01307  (chloroplast)
   Genes: ATws_4_5G17930

435. usage_prot_G01308
   prot_pool → prot_G01308  (chloroplast)
   Genes: ATws_4_5G51490

436. usage_prot_G01320
   prot_pool → prot_G01320  (chloroplast)
   Genes: ATws_4_5G44850

437. usage_prot_G01323
   prot_pool → prot_G01323  (chloroplast)
   Genes: ATws_4_5G30930

438. usage_prot_G01324
   prot_pool → prot_G01324  (chloroplast)
   Genes: ATws_4_5G20890

439. usage_prot_G01326
   prot_pool → prot_G01326  (chloroplast)
   Genes: ATws_4_5G50410

440. usage_prot_G01332
   prot_pool → prot_G01332  (chloroplast)
   Genes: ATws_4_5G21380

441. usage_prot_G01334
   prot_pool → prot_G01334  (chloroplast)
   Genes: ATws_4_5G17420

442. usage_prot_G01336
   prot_pool → prot_G01336  (chloroplast)
   Genes: ATws_4_5G12430

443. usage_prot_G01338
   prot_pool → prot_G01338  (chloroplast)
   Genes: ATws_4_5G65460

444. usage_prot_G01348
   prot_pool → prot_G01348  (chloroplast)
   Genes: ATws_4_5G64860

445. usage_prot_G01349
   prot_pool → prot_G01349  (chloroplast)
   Genes: ATws_4_5G56310

446. usage_prot_G01351
   prot_pool → prot_G01351  (chloroplast)
   Genes: ATws_4_5G45190

447. usage_prot_G01352
   prot_pool → prot_G01352  (chloroplast)
   Genes: ATws_4_5G31070

448. usage_prot_G01353
   prot_pool → prot_G01353  (chloroplast)
   Genes: ATws_4_5G19130

449. usage_prot_G01355
   prot_pool → prot_G01355  (chloroplast)
   Genes: ATws_4_5G52780

450. usage_prot_G01359
   prot_pool → prot_G01359  (chloroplast)
   Genes: ATws_4_5G64980

451. usage_prot_G01360
   prot_pool → prot_G01360  (chloroplast)
   Genes: ATws_4_5G28360

452. usage_prot_G01362
   prot_pool → prot_G01362  (chloroplast)
   Genes: ATws_4_5G35430

453. usage_prot_G01368
   prot_pool → prot_G01368  (chloroplast)
   Genes: ATws_4_5G51150

454. usage_prot_G01371
   prot_pool → prot_G01371  (chloroplast)
   Genes: ATws_4_5G61910

455. usage_prot_G01383
   prot_pool → prot_G01383  (chloroplast)
   Genes: ATws_4_5G26730

456. usage_prot_G01394
   prot_pool → prot_G01394  (chloroplast)
   Genes: ATws_4_5G21050

457. usage_prot_G01401
   prot_pool → prot_G01401  (chloroplast)
   Genes: ATws_4_5G29310

458. usage_prot_G01402
   prot_pool → prot_G01402  (chloroplast)
   Genes: ATws_4_5G13410

459. usage_prot_G01410
   prot_pool → prot_G01410  (chloroplast)
   Genes: ATws_4_5G37700

460. usage_prot_G01415
   prot_pool → prot_G01415  (chloroplast)
   Genes: ATws_4_5G52030

461. usage_prot_G01419
   prot_pool → prot_G01419  (chloroplast)
   Genes: ATws_4_5G22510

462. usage_prot_G01428
   prot_pool → prot_G01428  (chloroplast)
   Genes: ATws_4_5G41530

463. usage_prot_G01439
   prot_pool → prot_G01439  (chloroplast)
   Genes: ATws_4_5G61690

464. usage_prot_G01447
   prot_pool → prot_G01447  (chloroplast)
   Genes: ATws_4_5G63220

465. usage_prot_G01451
   prot_pool → prot_G01451  (chloroplast)
   Genes: ATws_4_5G64620

466. usage_prot_G01452
   prot_pool → prot_G01452  (chloroplast)
   Genes: ATws_4_5G24020

467. usage_prot_G01458
   prot_pool → prot_G01458  (chloroplast)
   Genes: ATws_4_5G35650

468. usage_prot_G01471
   prot_pool → prot_G01471  (chloroplast)
   Genes: ATws_4_5G18610

469. usage_prot_G01474
   prot_pool → prot_G01474  (chloroplast)
   Genes: ATws_4_5G35800

470. usage_prot_G01475
   prot_pool → prot_G01475  (chloroplast)
   Genes: ATws_4_5G14340

471. usage_prot_G01481
   prot_pool → prot_G01481  (chloroplast)
   Genes: ATws_4_5G59850

472. usage_prot_G01492
   prot_pool → prot_G01492  (chloroplast)
   Genes: ATws_4_5G23890

473. usage_prot_G01515
   prot_pool → prot_G01515  (chloroplast)
   Genes: ATws_4_5G25520

474. usage_prot_G01518
   prot_pool → prot_G01518  (chloroplast)
   Genes: ATws_4_5G26170

475. usage_prot_G01521
   prot_pool → prot_G01521  (chloroplast)
   Genes: ATws_4_5G23880

476. usage_prot_G01522
   prot_pool → prot_G01522  (chloroplast)
   Genes: ATws_4_5G42660

477. usage_prot_G01538
   prot_pool → prot_G01538  (chloroplast)
   Genes: ATws_4_5G61160

478. usage_prot_G01543
   prot_pool → prot_G01543  (chloroplast)
   Genes: ATws_4_5G56780

479. usage_prot_G01547
   prot_pool → prot_G01547  (chloroplast)
   Genes: ATws_4_5G29630

480. usage_prot_G01548
   prot_pool → prot_G01548  (chloroplast)
   Genes: ATws_4_5G24800

481. usage_prot_G01550
   prot_pool → prot_G01550  (chloroplast)
   Genes: ATws_4_CG10190

482. usage_prot_G01551
   prot_pool → prot_G01551  (chloroplast)
   Genes: ATws_4_CG11190

483. usage_prot_G01552
   prot_pool → prot_G01552  (chloroplast)
   Genes: ATws_4_CG10120

484. usage_prot_G01554
   prot_pool → prot_G01554  (chloroplast)
   Genes: ATws_4_CG10110

485. usage_prot_G01558
   prot_pool → prot_G01558  (chloroplast)
   Genes: ATws_4_CG10270

486. usage_prot_G01560
   prot_pool → prot_G01560  (chloroplast)
   Genes: ATws_4_CG10480

487. usage_prot_G01562
   prot_pool → prot_G01562  (chloroplast)
   Genes: ATws_4_CG11270

488. usage_prot_G01563
   prot_pool → prot_G01563  (chloroplast)
   Genes: ATws_4_CG10360

489. usage_prot_G01564
   prot_pool → prot_G01564  (chloroplast)
   Genes: ATws_4_CG10330

490. usage_prot_G01565
   prot_pool → prot_G01565  (chloroplast)
   Genes: ATws_4_CG10240

491. usage_prot_G01569
   prot_pool → prot_G01569  (chloroplast)
   Genes: ATws_4_CG10050

492. usage_prot_G01571
   prot_pool → prot_G01571  (chloroplast)
   Genes: ATws_4_CG11180

493. usage_prot_G01572
   prot_pool → prot_G01572  (chloroplast)
   Genes: ATws_4_CG11050

494. usage_prot_G01573
   prot_pool → prot_G01573  (chloroplast)
   Genes: ATws_4_CG10340

495. usage_prot_G01574
   prot_pool → prot_G01574  (chloroplast)
   Genes: ATws_4_CG10710

496. usage_prot_G01575
   prot_pool → prot_G01575  (chloroplast)
   Genes: ATws_4_CG10180

497. usage_prot_G01577
   prot_pool → prot_G01577  (chloroplast)
   Genes: ATws_4_CG10720

498. usage_prot_G01578
   prot_pool → prot_G01578  (chloroplast)
   Genes: ATws_4_CG10260

499. usage_prot_G01581
   prot_pool → prot_G01581  (chloroplast)
   Genes: ATws_4_CG11260

500. usage_prot_G01583
   prot_pool → prot_G01583  (chloroplast)
   Genes: ATws_4_CG10200

501. usage_prot_G01584
   prot_pool → prot_G01584  (chloroplast)
   Genes: ATws_4_CG10370

502. usage_prot_G01586
   prot_pool → prot_G01586  (chloroplast)
   Genes: ATws_4_CG10420

503. usage_prot_G01588
   prot_pool → prot_G01588  (chloroplast)
   Genes: ATws_4_CG10590

504. usage_prot_G01589
   prot_pool → prot_G01589  (chloroplast)
   Genes: ATws_4_CG10040

505. usage_prot_G01593
   prot_pool → prot_G01593  (chloroplast)
   Genes: ATws_4_CG10350

506. usage_prot_G01595
   prot_pool → prot_G01595  (chloroplast)
   Genes: ATws_4_CG10510

507. usage_prot_G01598
   prot_pool → prot_G01598  (chloroplast)
   Genes: ATws_4_CG10520

508. usage_prot_G01602
   prot_pool → prot_G01602  (chloroplast)
   Genes: ATws_4_CG10820

509. usage_prot_G01606
   prot_pool → prot_G01606  (chloroplast)
   Genes: ATws_4_CG11000

510. usage_prot_G01611
   prot_pool → prot_G01611  (chloroplast)
   Genes: ATws_4_CG10030

511. usage_prot_G01613
   prot_pool → prot_G01613  (chloroplast)
   Genes: ATws_4_CG10660

512. usage_prot_G01617
   prot_pool → prot_G01617  (chloroplast)
   Genes: ATws_4_CG10530

513. usage_prot_G01618
   prot_pool → prot_G01618  (chloroplast)
   Genes: ATws_4_CG10630

514. usage_prot_G01625
   prot_pool → prot_G01625  (chloroplast)
   Genes: ATws_4_CG10830

515. usage_prot_G01627
   prot_pool → prot_G01627  (chloroplast)
   Genes: ATws_4_CG10450

516. usage_prot_G01629
   prot_pool → prot_G01629  (chloroplast)
   Genes: ATws_4_CG10540

517. usage_prot_G01631
   prot_pool → prot_G01631  (chloroplast)
   Genes: ATws_4_CG10640

518. usage_prot_G01634
   prot_pool → prot_G01634  (chloroplast)
   Genes: ATws_4_CG10670

519. usage_prot_G01645
   prot_pool → prot_G01645  (chloroplast)
   Genes: ATws_4_CG10440

520. usage_prot_G01647
   prot_pool → prot_G01647  (chloroplast)
   Genes: ATws_4_CG11280

521. usage_prot_G01648
   prot_pool → prot_G01648  (chloroplast)
   Genes: ATws_4_CG10470

522. usage_prot_G01650
   prot_pool → prot_G01650  (chloroplast)
   Genes: ATws_4_CG10130

523. usage_prot_G01652
   prot_pool → prot_G01652  (chloroplast)
   Genes: ATws_4_CG10550

524. usage_prot_G01653
   prot_pool → prot_G01653  (chloroplast)
   Genes: ATws_4_CG10650

525. usage_prot_G01658
   prot_pool → prot_G01658  (chloroplast)
   Genes: ATws_4_CG10310

526. usage_prot_G01660
   prot_pool → prot_G01660  (chloroplast)
   Genes: ATws_4_CG10320

527. usage_prot_G01667
   prot_pool → prot_G01667  (chloroplast)
   Genes: ATws_4_CG10290

528. usage_prot_G01672
   prot_pool → prot_G01672  (chloroplast)
   Genes: ATws_4_CG10400

529. usage_prot_G01673
   prot_pool → prot_G01673  (chloroplast)
   Genes: ATws_4_CG10460

530. usage_prot_G01677
   prot_pool → prot_G01677  (chloroplast)
   Genes: ATws_4_CG10430

531. usage_prot_O04921
   prot_pool → prot_O04921  (chloroplast)
   Genes: At2g30390

532. usage_prot_O22229
   prot_pool → prot_O22229  (chloroplast)
   Genes: At2g41680

533. usage_prot_O22682
   prot_pool → prot_O22682  (chloroplast)
   Genes: At3g03630

534. usage_prot_O23141
   prot_pool → prot_O23141  (chloroplast)
   Genes: At4g34710

535. usage_prot_O23247
   prot_pool → prot_O23247  (chloroplast)
   Genes: At4g26300

536. usage_prot_O23324
   prot_pool → prot_O23324  (chloroplast)
   Genes: At4g14680

537. usage_prot_O23553
   prot_pool → prot_O23553  (chloroplast)
   Genes: At4g17090

538. usage_prot_O48593
   prot_pool → prot_O48593  (chloroplast)
   Genes: At4g17300

539. usage_prot_O48741
   prot_pool → prot_O48741  (chloroplast)
   Genes: At1g03630

540. usage_prot_O48782
   prot_pool → prot_O48782  (chloroplast)
   Genes: At2g26670

541. usage_prot_O49196
   prot_pool → prot_O49196  (chloroplast)
   Genes: At4g39940

542. usage_prot_O49203
   prot_pool → prot_O49203  (chloroplast)
   Genes: At4g11010

543. usage_prot_O49675
   prot_pool → prot_O49675  (chloroplast)
   Genes: At4g19170

544. R07510, EC 1.14.99.-
   15-cis-Phytoene + 2 Plastoquinone-9 + 0.213795 prot_O49675 → 9,9'-dicis-zeta-Carotene + 2 Plastoquinol-9  (chloroplast)
   Genes: At4g19170
   KEGG R07510; MetaNetX MNXR111131
   Note: Imported from aragem model, gpr from Uniprot; Modified to account for stoichiometry; Mechanism unknown

545. usage_prot_O64903
   prot_pool → prot_O64903  (chloroplast)
   Genes: At5g63310

546. usage_prot_O65572
   prot_pool → prot_O65572  (chloroplast)
   Genes: At3g63520

547. R07510, EC 1.14.99.-
   15-cis-Phytoene + 2 Plastoquinone-9 + 0.625033 prot_O65572 → 9,9'-dicis-zeta-Carotene + 2 Plastoquinol-9  (chloroplast)
   Genes: At3g63520
   KEGG R07510; MetaNetX MNXR111131
   Note: Imported from aragem model, gpr from Uniprot; Modified to account for stoichiometry; Mechanism unknown

548. usage_prot_O82392
   prot_pool → prot_O82392  (chloroplast)
   Genes: At2g29630

549. usage_prot_P0DI07
   prot_pool → prot_P0DI07  (chloroplast)
   Genes: At1g71920

550. usage_prot_P21218
   prot_pool → prot_P21218  (chloroplast)
   Genes: At4g27440

551. usage_prot_P25853
   prot_pool → prot_P25853  (chloroplast)
   Genes: At4g15210

552. usage_prot_P31166
   prot_pool → prot_P31166  (chloroplast)
   Genes: At1g27450

553. usage_prot_P32068
   prot_pool → prot_P32068  (chloroplast)
   Genes: At5g05730

554. usage_prot_P34802
   prot_pool → prot_P34802  (chloroplast)
   Genes: At4g36810

555. usage_prot_P37271
   prot_pool → prot_P37271  (chloroplast)
   Genes: At5g17230

556. geranylgeranyl-diphosphate:geranylgeranyl-diphosphate geranylgeranyltransferase, EC 2.5.1.32
   2 Geranylgeranyl_diphosphate + 248.688 prot_P37271 → 2 Diphosphate, Pyrophosphate + all-trans-Phytoene  (chloroplast)
   Genes: At5g17230
   KEGG R07916; MetaNetX MNXR146167
   Note: Imported from aragem model, gpr from Uniprot

557. usage_prot_P42043
   prot_pool → prot_P42043  (chloroplast)
   Genes: At5g26030

558. usage_prot_P46248
   prot_pool → prot_P46248  (chloroplast)
   Genes: At4g31990

559. usage_prot_P46416
   prot_pool → prot_P46416  (chloroplast)
   Genes: At5g27380

560. usage_prot_P46644
   prot_pool → prot_P46644  (chloroplast)
   Genes: At5g11520

561. usage_prot_P47999
   prot_pool → prot_P47999  (chloroplast)
   Genes: At2g43750

562. usage_prot_P52422
   prot_pool → prot_P52422  (chloroplast)
   Genes: At1g31220

563. usage_prot_P53780
   prot_pool → prot_P53780  (chloroplast)
   Genes: At3g57050

564. usage_prot_P55217
   prot_pool → prot_P55217  (chloroplast)
   Genes: At3g01120

565. usage_prot_P55230
   prot_pool → prot_P55230  (chloroplast)
   Genes: At1g27680

566. usage_prot_P56759
   prot_pool → prot_P56759  (chloroplast)
   Genes: AtCg00130

567. usage_prot_P56760
   prot_pool → prot_P56760  (chloroplast)
   Genes: AtCg00140

568. usage_prot_P56761
   prot_pool → prot_P56761  (chloroplast)
   Genes: AtCg00270

569. usage_prot_P56765
   prot_pool → prot_P56765  (chloroplast)
   Genes: AtCg00500

570. usage_prot_P56768
   prot_pool → prot_P56768  (chloroplast)
   Genes: AtCg00510

571. usage_prot_P56769
   prot_pool → prot_P56769  (chloroplast)
   Genes: AtCg00630

572. usage_prot_P56779
   prot_pool → prot_P56779  (chloroplast)
   Genes: AtCg00580

573. usage_prot_P56781
   prot_pool → prot_P56781  (chloroplast)
   Genes: AtCg00550

574. usage_prot_P56782
   prot_pool → prot_P56782  (chloroplast)
   Genes: AtCg00070

575. usage_prot_P56790
   prot_pool → prot_P56790  (chloroplast)
   Genes: AtCg00300

576. usage_prot_P60129
   prot_pool → prot_P60129  (chloroplast)
   Genes: AtCg00560

577. usage_prot_P61839
   prot_pool → prot_P61839  (chloroplast)
   Genes: AtCg00690

578. usage_prot_P62090
   prot_pool → prot_P62090  (chloroplast)
   Genes: AtCg01060

579. usage_prot_P62095
   prot_pool → prot_P62095  (chloroplast)
   Genes: AtCg00570

580. usage_prot_P62100
   prot_pool → prot_P62100  (chloroplast)
   Genes: AtCg00080

581. usage_prot_P62109
   prot_pool → prot_P62109  (chloroplast)
   Genes: AtCg00220

582. usage_prot_P62113
   prot_pool → prot_P62113  (chloroplast)
   Genes: AtCg00700

583. usage_prot_P93740
   prot_pool → prot_P93740  (chloroplast)
   Genes: At2g42070

584. usage_prot_P93832
   prot_pool → prot_P93832  (chloroplast)
   Genes: At1g80560

585. usage_prot_P93836
   prot_pool → prot_P93836  (chloroplast)
   Genes: At1g06570

586. usage_prot_Q00917
   prot_pool → prot_Q00917  (chloroplast)
   Genes: At5g49190

587. usage_prot_Q0WUA3
   prot_pool → prot_Q0WUA3  (chloroplast)
   Genes: At1g60600

588. usage_prot_Q0WWW9
   prot_pool → prot_Q0WWW9  (chloroplast)
   Genes: At5g59250

589. usage_prot_Q15KI9
   prot_pool → prot_Q15KI9  (chloroplast)
   Genes: At1g68890/At1g68900

590. usage_prot_Q1ACB3
   prot_pool → prot_Q1ACB3  (chloroplast)
   Genes: At3g11945

591. usage_prot_Q1H537
   prot_pool → prot_Q1H537  (chloroplast)
   Genes: At5g18660

592. usage_prot_Q38802
   prot_pool → prot_Q38802  (chloroplast)
   Genes: At4g02780

593. usage_prot_Q38814
   prot_pool → prot_Q38814  (chloroplast)
   Genes: At5g54770

594. usage_prot_Q38932
   prot_pool → prot_Q38932  (chloroplast)
   Genes: At5g57030

595. usage_prot_Q38933
   prot_pool → prot_Q38933  (chloroplast)
   Genes: At3g10230

596. usage_prot_Q39101
   prot_pool → prot_Q39101  (chloroplast)
   Genes: At5g01600

597. usage_prot_Q39249
   prot_pool → prot_Q39249  (chloroplast)
   Genes: At1g08550

598. violaxanthin:ascorbate oxidoreductase, EC 1.23.5.1
   2 Ascorbate + Violaxanthin + 0.0157742 prot_Q39249 → 2 H2O, water + 2 Dehydroascorbate + Zeaxanthin  (chloroplast)
   Genes: At1g08550
   KEGG R10055; MetaNetX MNXR191878
   Note: Imported from aragem model, gpr from Uniprot

599. usage_prot_Q3ED65
   prot_pool → prot_Q3ED65  (chloroplast)
   Genes: At1g23360

600. usage_prot_Q3KTM0
   prot_pool → prot_Q3KTM0  (chloroplast)
   Genes: At5g49740

601. Fe2+:NAD+ oxidoreductase;, EC 1.16.1.7
   Nicotinamide adenine dinucleotide - reduced + 2 Fe3+ + 1.73099 prot_Q3KTM0 → H+, proton + 2 Fe2+ + Nicotinamide adenine dinucleotide  (chloroplast)
   Genes: At5g49740
   KEGG R00092; MetaNetX MNXR106384
   Note: Imported from aragem model, gpr from Uniprot

602. usage_prot_Q42536
   prot_pool → prot_Q42536  (chloroplast)
   Genes: At5g54190

603. usage_prot_Q42561
   prot_pool → prot_Q42561  (chloroplast)
   Genes: At3g25110

604. usage_prot_Q42601
   prot_pool → prot_Q42601  (chloroplast)
   Genes: At1g29900

605. usage_prot_Q43295
   prot_pool → prot_Q43295  (chloroplast)
   Genes: At2g14750

606. usage_prot_Q43870
   prot_pool → prot_Q43870  (chloroplast)
   Genes: At1g19920

607. usage_prot_Q56X52
   prot_pool → prot_Q56X52  (chloroplast)
   Genes: At4g22260

608. usage_prot_Q56Y42
   prot_pool → prot_Q56Y42  (chloroplast)
   Genes: At5g53580

609. usage_prot_Q5M731
   prot_pool → prot_Q5M731  (chloroplast)
   Genes: At1g22940

610. usage_prot_Q66WT5
   prot_pool → prot_Q66WT5  (chloroplast)
   Genes: At4g11910

611. usage_prot_Q6NPM8
   prot_pool → prot_Q6NPM8  (chloroplast)
   Genes: At4g39120

612. usage_prot_Q76FS5
   prot_pool → prot_Q76FS5  (chloroplast)
   Genes: At1g17050

613. usage_prot_Q7X9V3
   prot_pool → prot_Q7X9V3  (chloroplast)
   Genes: At1g32070

614. usage_prot_Q7XA78
   prot_pool → prot_Q7XA78  (chloroplast)
   Genes: At1g03055

615. usage_prot_Q7XJM2
   prot_pool → prot_Q7XJM2  (chloroplast)
   Genes: At2g44990

616. usage_prot_Q84JF0
   prot_pool → prot_Q84JF0  (chloroplast)
   Genes: At5g67520

617. usage_prot_Q84JF4
   prot_pool → prot_Q84JF4  (chloroplast)
   Genes: At2g22910

618. usage_prot_Q84R11
   prot_pool → prot_Q84R11  (chloroplast)
   Genes: At3g17470

619. usage_prot_Q84UV0
   prot_pool → prot_Q84UV0  (chloroplast)
   Genes: At1g61680

620. usage_prot_Q8GUN2
   prot_pool → prot_Q8GUN2  (chloroplast)
   Genes: At3g56490

621. usage_prot_Q8GXR9
   prot_pool → prot_Q8GXR9  (chloroplast)
   Genes: At5g08740

622. usage_prot_Q8L493
   prot_pool → prot_Q8L493  (chloroplast)
   Genes: At5g57850

623. usage_prot_Q8L762
   prot_pool → prot_Q8L762  (chloroplast)
   Genes: At2g32290

624. usage_prot_Q8L785
   prot_pool → prot_Q8L785  (chloroplast)
   Genes: At3g48110

625. usage_prot_Q8LAH8
   prot_pool → prot_Q8LAH8  (chloroplast)
   Genes: At4g23900

626. usage_prot_Q8LDU4
   prot_pool → prot_Q8LDU4  (chloroplast)
   Genes: At4g37000

627. usage_prot_Q8LE52
   prot_pool → prot_Q8LE52  (chloroplast)
   Genes: At5g16710

628. usage_prot_Q8RUF8
   prot_pool → prot_Q8RUF8  (chloroplast)
   Genes: At5g12040

629. usage_prot_Q8RWT8
   prot_pool → prot_Q8RWT8  (chloroplast)
   Genes: At1g11870

630. usage_prot_Q8RX72
   prot_pool → prot_Q8RX72  (chloroplast)
   Genes: At4g30910

631. usage_prot_Q8RXE9
   prot_pool → prot_Q8RXE9  (chloroplast)
   Genes: At2g25840

632. usage_prot_Q8RXK8
   prot_pool → prot_Q8RXK8  (chloroplast)
   Genes: At5g49030

633. usage_prot_Q8RYE9
   prot_pool → prot_Q8RYE9  (chloroplast)
   Genes: At2g33255

634. usage_prot_Q8S948
   prot_pool → prot_Q8S948  (chloroplast)
   Genes: At1g78510

635. usage_prot_Q8VWJ1
   prot_pool → prot_Q8VWJ1  (chloroplast)
   Genes: At2g18950

636. usage_prot_Q8VY26
   prot_pool → prot_Q8VY26  (chloroplast)
   Genes: At4g32810

637. usage_prot_Q8VY77
   prot_pool → prot_Q8VY77  (chloroplast)
   Genes: At1g27695

638. usage_prot_Q8VYJ1
   prot_pool → prot_Q8VYJ1  (chloroplast)
   Genes: At1g30520

639. usage_prot_Q8VYW2
   prot_pool → prot_Q8VYW2  (chloroplast)
   Genes: At5g18670

640. usage_prot_Q8W033
   prot_pool → prot_Q8W033  (chloroplast)
   Genes: At4g34240

641. usage_prot_Q8W593
   prot_pool → prot_Q8W593  (chloroplast)
   Genes: At1g67280

642. usage_prot_Q93Z53
   prot_pool → prot_Q93Z53  (chloroplast)
   Genes: At1g32440

643. usage_prot_Q944P7
   prot_pool → prot_Q944P7  (chloroplast)
   Genes: At4g30920

644. usage_prot_Q94A82
   prot_pool → prot_Q94A82  (chloroplast)
   Genes: At5g20070

645. usage_prot_Q94AF2
   prot_pool → prot_Q94AF2  (chloroplast)
   Genes: At5g19150

646. usage_prot_Q94F00
   prot_pool → prot_Q94F00  (chloroplast)
   Genes: At1g31190

647. usage_prot_Q94FY7
   prot_pool → prot_Q94FY7  (chloroplast)
   Genes: At4g32770

648. usage_prot_Q94JM2
   prot_pool → prot_Q94JM2  (chloroplast)
   Genes: At3g06200

649. usage_prot_Q9C524
   prot_pool → prot_Q9C524  (chloroplast)
   Genes: At1g66430

650. usage_prot_Q9C5U8
   prot_pool → prot_Q9C5U8  (chloroplast)
   Genes: At5g63890

651. usage_prot_Q9C666
   prot_pool → prot_Q9C666  (chloroplast)
   Genes: At1g26220

652. usage_prot_Q9C9L4
   prot_pool → prot_Q9C9L4  (chloroplast)
   Genes: At1g69720

653. usage_prot_Q9CA67
   prot_pool → prot_Q9CA67  (chloroplast)
   Genes: At1g74470

654. usage_prot_Q9FFC7
   prot_pool → prot_Q9FFC7  (chloroplast)
   Genes: At5g22800

655. usage_prot_Q9FK88
   prot_pool → prot_Q9FK88  (chloroplast)
   Genes: At5g22510

656. usage_prot_Q9FKS0
   prot_pool → prot_Q9FKS0  (chloroplast)
   Genes: At5g40870

657. usage_prot_Q9FLW9
   prot_pool → prot_Q9FLW9  (chloroplast)
   Genes: At5g52920

658. usage_prot_Q9FMT1
   prot_pool → prot_Q9FMT1  (chloroplast)
   Genes: At5g14200

659. usage_prot_Q9FN41
   prot_pool → prot_Q9FN41  (chloroplast)
   Genes: At5g53850

660. usage_prot_Q9FYC2
   prot_pool → prot_Q9FYC2  (chloroplast)
   Genes: At3g44880

661. usage_prot_Q9FYR6
   prot_pool → prot_Q9FYR6  (chloroplast)
   Genes: At5g52520

662. usage_prot_Q9LHR4
   prot_pool → prot_Q9LHR4  (chloroplast)
   Genes: At3g32040

663. usage_prot_Q9LI77
   prot_pool → prot_Q9LI77  (chloroplast)
   Genes: At3g25660

664. usage_prot_Q9LIA0
   prot_pool → prot_Q9LIA0  (chloroplast)
   Genes: At3g29430

665. usage_prot_Q9LIK0
   prot_pool → prot_Q9LIK0  (chloroplast)
   Genes: At3g22960

666. usage_prot_Q9LIK9
   prot_pool → prot_Q9LIK9  (chloroplast)
   Genes: At3g22890

667. usage_prot_Q9LJE2
   prot_pool → prot_Q9LJE2  (chloroplast)
   Genes: At3g13490

668. usage_prot_Q9LK34
   prot_pool → prot_Q9LK34  (chloroplast)
   Genes: At3g27190

669. usage_prot_Q9LMR3
   prot_pool → prot_Q9LMR3  (chloroplast)
   Genes: At1g15710

670. usage_prot_Q9LQC0
   prot_pool → prot_Q9LQC0  (chloroplast)
   Genes: At1g58300

671. usage_prot_Q9LRR0
   prot_pool → prot_Q9LRR0  (chloroplast)
   Genes: At3g14510

672. usage_prot_Q9LSA9
   prot_pool → prot_Q9LSA9  (chloroplast)
   Genes: At3g18680

673. usage_prot_Q9LTX3
   prot_pool → prot_Q9LTX3  (chloroplast)
   Genes: At5g49970

674. usage_prot_Q9LUD9
   prot_pool → prot_Q9LUD9  (chloroplast)
   Genes: At3g14550

675. usage_prot_Q9LUE1
   prot_pool → prot_Q9LUE1  (chloroplast)
   Genes: At3g14530

676. usage_prot_Q9LV03
   prot_pool → prot_Q9LV03  (chloroplast)
   Genes: At5g53460

677. usage_prot_Q9LVI9
   prot_pool → prot_Q9LVI9  (chloroplast)
   Genes: At3g17810

678. usage_prot_Q9LVJ3
   prot_pool → prot_Q9LVJ3  (chloroplast)
   Genes: At3g14050

679. usage_prot_Q9LY74
   prot_pool → prot_Q9LY74  (chloroplast)
   Genes: At3g63410

680. usage_prot_Q9LYN2
   prot_pool → prot_Q9LYN2  (chloroplast)
   Genes: At3g56090

681. usage_prot_Q9M2T9
   prot_pool → prot_Q9M2T9  (chloroplast)
   Genes: At3g55400

682. usage_prot_Q9M336
   prot_pool → prot_Q9M336  (chloroplast)
   Genes: At3g53900

683. usage_prot_Q9M591
   prot_pool → prot_Q9M591  (chloroplast)
   Genes: At3g56940

684. usage_prot_Q9M876
   prot_pool → prot_Q9M876  (chloroplast)
   Genes: At3g02660

685. usage_prot_Q9M903
   prot_pool → prot_Q9M903  (chloroplast)
   Genes: At3g06960

686. usage_prot_Q9M9V6
   prot_pool → prot_Q9M9V6  (chloroplast)
   Genes: At1g18870

687. usage_prot_Q9M9Y8
   prot_pool → prot_Q9M9Y8  (chloroplast)
   Genes: At1g06820

688. usage_prot_Q9S756
   prot_pool → prot_Q9S756  (chloroplast)
   Genes: At2g40300

689. usage_prot_Q9S795
   prot_pool → prot_Q9S795  (chloroplast)
   Genes: At1g74920

690. usage_prot_Q9S7D8
   prot_pool → prot_Q9S7D8  (chloroplast)
   Genes: At5g43780

691. usage_prot_Q9S7H8
   prot_pool → prot_Q9S7H8  (chloroplast)
   Genes: At1g74710

692. usage_prot_Q9SA14
   prot_pool → prot_Q9SA14  (chloroplast)
   Genes: At1g31180

693. usage_prot_Q9SAC0
   prot_pool → prot_Q9SAC0  (chloroplast)
   Genes: At1g10830

694. usage_prot_Q9SAK2
   prot_pool → prot_Q9SAK2  (chloroplast)
   Genes: At1g79460

695. usage_prot_Q9SCY0
   prot_pool → prot_Q9SCY0  (chloroplast)
   Genes: At5g51820

696. usage_prot_Q9SD76
   prot_pool → prot_Q9SD76  (chloroplast)
   Genes: At3g46970

697. usage_prot_Q9SI64
   prot_pool → prot_Q9SI64  (chloroplast)
   Genes: At2g16500

698. usage_prot_Q9SIE1
   prot_pool → prot_Q9SIE1  (chloroplast)
   Genes: At2g22250

699. usage_prot_Q9SJ89
   prot_pool → prot_Q9SJ89  (chloroplast)
   Genes: At2g04700

700. usage_prot_Q9SLA8
   prot_pool → prot_Q9SLA8  (chloroplast)
   Genes: At2g05990

701. usage_prot_Q9SNY3
   prot_pool → prot_Q9SNY3  (chloroplast)
   Genes: At5g66280

702. usage_prot_Q9SR43
   prot_pool → prot_Q9SR43  (chloroplast)
   Genes: At3g09150

703. usage_prot_Q9SRL5
   prot_pool → prot_Q9SRL5  (chloroplast)
   Genes: At3g11050

704. usage_prot_Q9SV64
   prot_pool → prot_Q9SV64  (chloroplast)
   Genes: At4g13050

705. usage_prot_Q9SV68
   prot_pool → prot_Q9SV68  (chloroplast)
   Genes: At4g13010

706. usage_prot_Q9SYH1
   prot_pool → prot_Q9SYH1  (chloroplast)
   Genes: At1g54130

707. usage_prot_Q9SZ54
   prot_pool → prot_Q9SZ54  (chloroplast)
   Genes: At4g31870

708. usage_prot_Q9SZ63
   prot_pool → prot_Q9SZ63  (chloroplast)
   Genes: At4g11980

709. usage_prot_Q9SZR0
   prot_pool → prot_Q9SZR0  (chloroplast)
   Genes: At4g29890

710. usage_prot_Q9ZPF5
   prot_pool → prot_Q9ZPF5  (chloroplast)
   Genes: At4g08870

711. usage_prot_Q9ZSK1
   prot_pool → prot_Q9ZSK1  (chloroplast)
   Genes: At1g64970

712. usage_prot_Q9ZU77
   prot_pool → prot_Q9ZU77  (chloroplast)
   Genes: At2g18620

713. usage_prot_Q9ZUC1
   prot_pool → prot_Q9ZUC1  (chloroplast)
   Genes: At1g23740

714. usage_prot_Q9ZUR7
   prot_pool → prot_Q9ZUR7  (chloroplast)
   Genes: At2g37500

715. usage_prot_standard
   prot_pool → prot_standard  (chloroplast)
   Genes: std

716. valine:(S)-3-methyl-2-oxopentanoate aminotransferase, EC 2.6.1.32
   L-Valine + (S)-3-Methyl-2-oxopentanoic acid + 0.447296 prot_standard → H+, proton + L-Isoleucine + 3-Methyl-2-oxobutanoate  (chloroplast)
   Rhea 11468, 11469; KEGG R02200; MetaNetX MNXR107369
   Note: Evidence and GPR from Uniprot or BRENDA

717. FADH2:NAD+ oxidoreductase, EC 1.5.1.36, 1.5.1.37, 1.5.1.45
   FADH2 + Nicotinamide adenine dinucleotide + 0.447296 prot_standard → Nicotinamide adenine dinucleotide - reduced + FAD; Flavin adenine dinucleotide + H+, proton  (chloroplast)
   Rhea 30147, 30148; KEGG R09748; MetaNetX MNXR192650
   Note: Added for modeling purpose. Some way of activating FAD must be present